iHD666_fixed (opencobra/m_model_collection): genome-scale metabolic model of an organism or community that the file does not name
File iHD666_fixed.xml in the GitHub repository opencobra/m_model_collection.

The model has 1373 reactions, 732 metabolites and 0 genes. Metabolites by compartment: cell 732.

Subsystems (reactions, genes):
- Reactions with no subsystem: 1205, 0
- Exchange and demand reactions: 168, 0

Biomass reaction GROWTH: 0.0028 LPE + 0.0083 ZYMST + 0.00089 LPC + 0.02836 DNA + 3.50075 Protein + 0.04153 ERGOST + 0.00029 PS + 0.08952 GL + 1.51453 13GLUCAN + 0.00428 TAGLY + 0.40759 CHIT + 0.21333 MNT + 0.18259 RNA + 0.01218 DGDG + 0.00147 CLm + 0.00212 GLYCOGEN + 0.02457 PE + 0.00115 MAGLY + 0.05343 MGDG + 0.00131 DAGLY + 0.01152 PC + 19 ATP + 0.00015 COA + 0.00015 THF => 19 PI + 19 ADP